AGORA 1.03 Haemophilus haemolyticus M19501: NAD metabolism
Organism: Haemophilus haemolyticus M19501
14 reactions and 9 genes.

1. NAD Kinase (NADK), EC 2.7.1.23
   ATP + NAD+ -> ADP + H+ + NADP+  (cytosol)
   Genes: g.23309.CDS.114

2. NAD kinase (dTTP) (NADK2), EC 2.7.1.23
   dTTP + NAD+ -> dTDP + H+ + NADP+  (cytosol)
   Genes: g.23309.CDS.114

3. nicotinamide-nucleotide adenylyltransferase (NMNAT), EC 2.7.7.1, 2.7.7.18
   ATP + H+ + NMN -> NAD+ + Diphosphate  (cytosol)
   Genes: g.23309.CDS.1722

4. NMN phosphatase (NMNPH)
   ADP + H+ + NMN -> ATP + N-Ribosylnicotinamide  (cytosol)
   Genes: g.23309.CDS.1722 or g.23309.CDS.434

5. Purine-Nucleoside Phosphorylase (PNP), EC 2.4.2, 2.4.2.1
   phosphate + N-Ribosylnicotinamide <-> H+ + Nicotinamide + alpha-D-Ribose 1-phosphate  (cytosol)
   Genes: g.23309.CDS.151

6. nucleotide phosphatase (NP1_r), EC 2.4.2.1
   H+ + Nicotinate + alpha-D-Ribose 1-phosphate <-> Nicotinate D-ribonucleoside + phosphate  (cytosol)
   Genes: g.23309.CDS.151

7. NAD(P) transhydrogenase (B-specific) (THD1)
   NAD+ + NADPH <-> NADH + NADP+  (cytosol)
   Genes: (g.23309.CDS.1186 or g.23309.CDS.218) or (g.23309.CDS.1079 or g.23309.CDS.422)

8. NAD(P) transhydrogenase (THD2), EC 1.6.1.1
   2 H+ [extracellular space] + NADH [cytosol] + NADP+ [cytosol] -> 2 H+ [cytosol] + NAD+ [cytosol] + NADPH [cytosol]
   Genes: (g.23309.CDS.1186 or g.23309.CDS.218) and (g.23309.CDS.422 or g.23309.CDS.1079)

9. NAD synthase (nh3) (NADS1), EC 6.3.1.5, 6.3.5.1
   ATP + Deamino-NAD+ + Ammonium -> AMP + H+ + NAD+ + Diphosphate  (cytosol)

10. NAD Synthase (Glutamine-Hydrolysing) (NADS2), EC 6.3.5.1
   ATP + Deamino-NAD+ + L-glutamine + H2O -> AMP + L-glutamate(1-) + H+ + NAD+ + Diphosphate  (cytosol)

11. NAPRTase (NAPRT), EC 2.4.2.11
   H+ + Nicotinate + 5-Phospho-alpha-D-ribose 1-diphosphate -> Nicotinate D-ribonucleotide + Diphosphate  (cytosol)
   Genes: unknown gene

12. Nicotinate-Nucleotide Adenylyltransferase (NNATr), EC 2.7.7.1, 2.7.7.18
   ATP + H+ + Nicotinate D-ribonucleotide -> Deamino-NAD+ + Diphosphate  (cytosol)

13. Nicotinate-nucleotide dimethylbenzimidazole phosphoribosyltransferase (NNDMBRT), EC 2.4.2.21
   5,6-Dimethylbenzimidazole + Nicotinate D-ribonucleotide -> N1-(5-Phospho-alpha-D-ribosyl)-5,6-dimethylbenzimidazole + H+ + Nicotinate  (cytosol)
   Genes: unknown gene

14. Nicotinate D-Ribonucleotide Phosphohydrolase (NT5C), EC 3.1.3.-, 3.1.3.5
   H2O + Nicotinate D-ribonucleotide -> Nicotinate D-ribonucleoside + phosphate  (cytosol)
   Genes: g.23309.CDS.15